Alternate Carbon and Nitrogen source, Amines and Polyamines Metabolism in an organism or community that the file does not name
Subsystem of 31800 (SBRG/Pseudomonas_putida_GEMs), a genome-scale metabolic model of an organism or community that the file does not name. It holds 22 reactions and 28 genes.
The model file names no subsystems; reactions are grouped by the subsystem or pathway that their identifiers have in BiGG, VMH, KEGG or MetaCyc, so a group may be only a fragment of its pathway.

1. betaine aldehyde dehydrogenase, EC 1.2.1.8
   Betaine aldehyde + H2O + NADP+ => Glycine betaine + 2 H+ + NADPH  (cytosol)
   Genes: PP_5063

2. Glycine betaine demethylase
   Glycine betaine + H2O + O2 => N,N-Dimethylglycine + Formaldehyde + Hydrogen peroxide  (cytosol)
   Genes: PP_0310 and PP_0311

3. dimethylglycine dehydrogenase, EC 1.5.99.2
   N,N-Dimethylglycine + H2O + NAD+ <=> Formaldehyde + H+ + NADH + Sarcosine  (cytosol)
   Genes: PP_0315 and PP_0316

4. sarcosine oxidase tetrahydrofolate dependent, EC 1.5.3.1
   O2 + Sarcosine + 5,6,7,8-Tetrahydrofolate => Glycine + Hydrogen peroxide + 5,10-Methylenetetrahydrofolate  (cytosol)
   Genes: PP_0323 and PP_0324 and PP_0325 and PP_0326

5. choline sulphatase, EC 3.1.6.6
   Choline sulfate + H2O => Choline + H+ + Sulfate  (cytosol)
   Genes: PP_0077

6. Creatinine iminohydrolase, EC 3.5.4.21
   Creatinine + H2O + H+ => N Methylhydantoin + Ammonium  (cytosol)
   Genes: codA [PP_3189]

7. N methylhydantoinase ATP hydrolysing, EC 3.5.2.14
   ATP + 2 H2O + N Methylhydantoin => N Carbamoylsarcosine + ADP + 2 H+ + Phosphate  (cytosol)
   Genes: oplA [PP_3515] and oplB [PP_3514]

8. 1 4 diguanidinobutane amidinohydrolase, EC 3.5.3.20
   1 4 Diguanidinobutane + H2O => Agmatine + Urea  (cytosol)

9. guanidinoacetase, EC 3.5.3.2
   Guanidinoacetate + H2O => Glycine + Urea  (cytosol)

10. gamma glutamyl delta aminovalerate dehydrogenase
   Gamma glutamyl delta Aminopentanal + H2O + NAD+ <=> Gamma glutamyl gamma delta Aminovalerate acid + 2 H+ + NADH  (cytosol)
   Genes: PP_5278

11. gamma glutamyl delta amino valeric acid hydrolase
   Gamma glutamyl gamma delta Aminovalerate acid + H2O => 5-Aminopentanoate + L-Glutamate  (cytosol)
   Genes: PP_2179 or PP_1842

12. gamma glutamyl cadaverine synthase
   1,5-Diaminopentane + ATP + L-Glutamate => ADP + Gamma glutamyl cadaverine synthase + H+ + Phosphate  (cytosol)
   Genes: PP_5184 or PP_4399 or PP_5183 or PP_4547

13. gamma glutamyl diaminopropane synthase
   1 3 Diaminopropane + ATP + L-Glutamate => ADP + Gamma glutamyl diaminopropane + H+ + Phosphate  (cytosol)
   Genes: PP_4547 or PP_5184 or PP_5183 or PP_4399

14. gamma glutamyl beta aminopropionate dehydrogenase
   Gamma glutamyl beta Aminopropion aldehyde + H2O + NAD+ <=> gamma glutamyl gamma beta Aminopropionate + 2 H+ + NADH  (cytosol)
   Genes: PP_5278

15. gamma glutamyl beta aminopropionic acid hydrolase
   gamma glutamyl gamma beta Aminopropionate + H2O => Beta-Alanine + L-Glutamate  (cytosol)
   Genes: PP_2179 or PP_1842

16. gamma glutamyl gamma aminobutyric acid dehydrogenase
   Gamma-glutamyl-gamma-butyraldehyde + H2O + NAD+ <=> Gamma-glutamyl-gamma aminobutyric acid + 2 H+ + NADH  (cytosol)
   Genes: PP_5278

17. guanidinovalerate amidinohydrolase
   Delta Guanidinovaleric acid + H2O => 5-Aminopentanoate + Urea  (cytosol)

18. Putrescine Transaminase pyruvate, EC 2.6.1.29
   Putrescine + Pyruvate => 4-Aminobutanal + L-Alanine  (cytosol)
   Genes: PP_5182

19. carnitine 3 dehydrogenase
   L-Carnitine + NAD+ => 3 dehydrocarnitine + H+ + NADH  (cytosol)
   Genes: lcdH [PP_0302]

20. 3 oxoacid CoA transferase Succinyl CoA dehydrocarnitine, EC 2.8.3.5
   3 dehydrocarnitine + Succinyl-CoA => 3 dehydrocarnitine coenzyme A + Succinate  (cytosol)
   Genes: atoA [PP_3122] and atoB [PP_3123]

21. Glycine betaine CoA C acetyltransferase, EC 2.3.1.9
   CoA + 3 dehydrocarnitine coenzyme A <=> Acetyl-CoA + Glycine betaine coenzyme A  (cytosol)
   Genes: fadA [PP_2051] or yqeF [PP_4636] or PP_0303

22. Glycine betaine CoA thioesterase
   Glycine betaine coenzyme A + H2O => CoA + Glycine betaine + H+  (cytosol)
   Genes: PP_0301

Genes: PP_5063, PP_0077, codA, PP_0315, PP_0316, PP_0310, PP_0311, PP_2179, PP_1842, PP_5278, PP_5184, PP_4399, PP_5183, PP_4547, oplA, oplB, PP_5182, PP_0323, PP_0324, PP_0325, PP_0326, lcdH, fadA, yqeF, PP_0303, PP_0301, atoA, atoB